One subsystem of SRR9220350.asm1 (Gibbons-Lab/2021_microbiome_course_data), a genome-scale metabolic model of an organism or community that the file does not name: 3 reactions and 1 gene.
The model file names no subsystems; reactions are grouped by the subsystem or pathway that their identifiers have in BiGG, VMH, KEGG or MetaCyc, so a group may be only a fragment of its pathway.

1. 2 aminoethylphosphonate pyruvate transaminase
   2-Aminoethylphosphonate + Pyruvate <-> L-Alanine + Phosphonoacetaldehyde + H+  (cytosol)

2. Phosphonoaldehyde dehydrogenase   NADH
   NADH + O2 + Phosphonoacetaldehyde <-> H2O + NAD+ + Phosphonoacetate  (cytosol)

3. Phosphonoacetate hydrolase
   H2O + Phosphonoacetate -> Acetate + Phosphate  (cytosol)
   Genes: k141_168_103

Subsystem: Phosphonate and phosphinate metabolism